Reactions with no subsystem in Escherichia coli str. K-12 substr. MG1655 (part 16 of 16)
Subsystem of eciML1515_batch (ecModels, model), a genome-scale metabolic model of Escherichia coli str. K-12 substr. MG1655. It holds 3793 reactions and 1259 genes.

- ATP + Fructoselysine + 4.4803e-06 prot_P45543 -> Fructoselysine Phosphate + H+ + ADP in the cytosol. Fructoselysine Kinase (No1), encoded by frlD.
- Fructoselysine + 1.2626e-08 prot_P45541 -> Psicoselysine in the cytosol. Fructoselysine 3-epimerase (reversible) (No1), encoded by frlC.
- 28.3316 prot_pool -> prot_P45543 in the cytosol. draw_prot_P45543, encoded by frlD.
- 29.8343 prot_pool -> prot_P45563 in the cytosol. draw_prot_P45563, encoded by xapA.
- 43.3878 prot_pool -> prot_P45568 in the cytosol. draw_prot_P45568, encoded by dxr.
- 19.416 prot_pool -> prot_P45578 in the cytosol. draw_prot_P45578, encoded by luxS.
- 21.153 prot_pool -> prot_P45799 in the cytosol. draw_prot_P45799, encoded by nudE.
- 27.3414 prot_pool -> prot_P46022 in the cytosol. draw_prot_P46022, encoded by mtgA.
- 19.5431 prot_pool -> prot_P46859 in the cytosol. draw_prot_P46859, encoded by gntK.
- 84.3778 prot_pool -> prot_P46883 in the cytosol. draw_prot_P46883, encoded by tynA.
- 30.3707 prot_pool -> prot_P46891 in the cytosol. draw_prot_P46891, encoded by cof.
- 88.9631 prot_pool -> prot_P46923 in the cytosol. draw_prot_P46923, encoded by torZ.
- 44.7287 prot_pool -> prot_P50457 in the cytosol. draw_prot_P50457, encoded by puuE.
- 36.4702 prot_pool -> prot_P51020 in the cytosol. draw_prot_P51020, encoded by mhpE.
- 31.4242 prot_pool -> prot_P51025 in the cytosol. draw_prot_P51025, encoded by frmB.
- 34.6738 prot_pool -> prot_P51981 in the cytosol. draw_prot_P51981, encoded by ycjG.
- L-alanine-D-glutamate + 1.634e-05 prot_P51981 -> L-alanine-L-glutamate in the cytosol. L-alanyl-gamma-glutamate epimerase (No1), encoded by ycjG.
- L-alanine-L-glutamate + 1.634e-05 prot_P51981 -> L-alanine-D-glutamate in the cytosol. L-alanyl-gamma-glutamate epimerase (reversible) (No1), encoded by ycjG.
- 40.286 prot_pool -> prot_P52005 in the cytosol. draw_prot_P52005, encoded by torY.
- 16.3705 prot_pool -> prot_P52006 in the cytosol. draw_prot_P52006, encoded by nudI.
- 53.8242 prot_pool -> prot_P52043 in the cytosol. draw_prot_P52043, encoded by scpC.
- 29.1724 prot_pool -> prot_P52045 in the cytosol. draw_prot_P52045, encoded by scpB.
- 21.0387 prot_pool -> prot_P52061 in the cytosol. draw_prot_P52061, encoded by rdgB.
- DITP(4-) + H2O + 2.753e-07 prot_P52061 -> H+ + DIMP C10H12N4O7P + Diphosphate in the cytosol. Nucleoside triphosphate pyrophosphorylase (ditp) (No1), encoded by rdgB.
- DIMP C10H12N4O7P + H2O -> pmet_NTD12 in the cytosol. 5'-nucleotidase (dIMP) (arm), encoded by umpG or yfbR or yrfG or yfdR.
- 0.00049603 prot_P76491 + pmet_NTD12 -> Phosphate + Deoxyinosine in the cytosol. 5'-nucleotidase (dIMP) (No2), encoded by yfbR.
- 3.6695e-07 prot_P64636 + pmet_NTD12 -> Phosphate + Deoxyinosine in the cytosol. 5'-nucleotidase (dIMP) (No3), encoded by yrfG.
- 3.6695e-07 prot_P76514 + pmet_NTD12 -> Phosphate + Deoxyinosine in the cytosol. 5'-nucleotidase (dIMP) (No4), encoded by yfdR.
- XTP + H2O + 2.753e-07 prot_P52061 -> H+ + Diphosphate + Xanthosine 5'-phosphate in the cytosol. Nucleoside triphosphate pyrophosphorylase (xtp) (No1), encoded by rdgB.
- 38.3608 prot_pool -> prot_P52073 in the cytosol. draw_prot_P52073, encoded by glcE.
- 45.1098 prot_pool -> prot_P52074 in the cytosol. draw_prot_P52074, encoded by glcF.
- 23.3083 prot_pool -> prot_P52086 in the cytosol. draw_prot_P52086, encoded by cobC.
- 24.649 prot_pool -> prot_P52094 in the cytosol. draw_prot_P52094, encoded by hisQ.
- 80.5896 prot_pool -> prot_P52095 in the cytosol. draw_prot_P52095, encoded by ldcC.
- 36.5344 prot_pool -> prot_P52643 in the cytosol. draw_prot_P52643, encoded by ldhA.
- 128.823 prot_pool -> prot_P52647 in the cytosol. draw_prot_P52647, encoded by ydbK.
- 36.3073 prot_pool -> prot_P52697 in the cytosol. draw_prot_P52697, encoded by pgl.
- 69.6673 prot_pool -> prot_P54745 in the cytosol. draw_prot_P54745, encoded by mngA.
- 100.014 prot_pool -> prot_P54746 in the cytosol. draw_prot_P54746, encoded by mngB.
- 2(alpha-D-Mannosyl-6-phosphate)-D-glycerate + H2O + 1.8519e-07 prot_P54746 -> (R)-Glycerate + D-Mannose 6-phosphate in the cytosol. 2-O-alpha-mannosyl-6-phosphate-D-glycerate hydrolase (No1), encoded by mngB.
- 18.6386 prot_pool -> prot_P55734 in the cytosol. draw_prot_P55734, encoded by ygaP.
- 4.0416 prot_pool -> prot_P56100 in the cytosol. draw_prot_P56100, encoded by cydX.
- 40.6392 prot_pool -> prot_P56258 in the cytosol. draw_prot_P56258, encoded by wecF.
- 20.5801 prot_pool -> prot_P56579 in the cytosol. draw_prot_P56579, encoded by srlA.
- 33.3318 prot_pool -> prot_P56580 in the cytosol. draw_prot_P56580, encoded by srlE.
- 28.4439 prot_pool -> prot_P60472 in the cytosol. draw_prot_P60472, encoded by ispU.
- 23.5925 prot_pool -> prot_P60546 in the cytosol. draw_prot_P60546, encoded by gmk.
- ADP + GDP + 1.3291e-06 prot_P60546 -> ATP + GMP in the cytosol. Guanylate kinase (GMP:ATP) (reversible) (No1), encoded by gmk.
- 37.3832 prot_pool -> prot_P60560 in the cytosol. draw_prot_P60560, encoded by guaC.
- 21.6527 prot_pool -> prot_P60595 in the cytosol. draw_prot_P60595, encoded by hisH.
- 33.5568 prot_pool -> prot_P60651 in the cytosol. draw_prot_P60651, encoded by speB.
- 28.4542 prot_pool -> prot_P60664 in the cytosol. draw_prot_P60664, encoded by hisF.
- 36.0715 prot_pool -> prot_P60716 in the cytosol. draw_prot_P60716, encoded by lipA.
- 23.8823 prot_pool -> prot_P60720 in the cytosol. draw_prot_P60720, encoded by lipB.
- 64.4603 prot_pool -> prot_P60752 in the cytosol. draw_prot_P60752, encoded by msbA.
- 33.3666 prot_pool -> prot_P60757 in the cytosol. draw_prot_P60757, encoded by hisG.
- 22.1933 prot_pool -> prot_P60782 in the cytosol. draw_prot_P60782, encoded by plsY.
- 29.7586 prot_pool -> prot_P60932 in the cytosol. draw_prot_P60932, encoded by bacA.
- 25.0965 prot_pool -> prot_P61517 in the cytosol. draw_prot_P61517, encoded by can.
- 16.1563 prot_pool -> prot_P61714 in the cytosol. draw_prot_P61714, encoded by ribE.
- 32.734 prot_pool -> prot_P61887 in the cytosol. draw_prot_P61887, encoded by rffH.
- 32.3369 prot_pool -> prot_P61889 in the cytosol. draw_prot_P61889, encoded by mdh.
- 19.7367 prot_pool -> prot_P61949 in the cytosol. draw_prot_P61949, encoded by fldA.
- 63.6962 prot_pool -> prot_P62601 in the cytosol. draw_prot_P62601, encoded by treF.
- 30.9251 prot_pool -> prot_P62615 in the cytosol. draw_prot_P62615, encoded by ispE.
- 16.8974 prot_pool -> prot_P62617 in the cytosol. draw_prot_P62617, encoded by ispF.
- 40.6833 prot_pool -> prot_P62620 in the cytosol. draw_prot_P62620, encoded by ispG.
- 34.7742 prot_pool -> prot_P62623 in the cytosol. draw_prot_P62623, encoded by ispH.
- 28.556 prot_pool -> prot_P62707 in the cytosol. draw_prot_P62707, encoded by gpmA.
- 20.8145 prot_pool -> prot_P63224 in the cytosol. draw_prot_P63224, encoded by gmhA.
- 21.2941 prot_pool -> prot_P63228 in the cytosol. draw_prot_P63228, encoded by gmhB.
- 45.6341 prot_pool -> prot_P63883 in the cytosol. draw_prot_P63883, encoded by amiC.
- 11.2546 prot_pool -> prot_P64461 in the cytosol. draw_prot_P64461, encoded by lsrG.
- 25.3986 prot_pool -> prot_P64636 in the cytosol. draw_prot_P64636, encoded by yrfG.
- 13.7727 prot_pool -> prot_P65870 in the cytosol. draw_prot_P65870, encoded by queD.
- 43.3272 prot_pool -> prot_P66899 in the cytosol. draw_prot_P66899, encoded by ygeX.
- 2,3-diaminopropionate + H2O + 6.231e-06 prot_P66899 -> 2 Ammonium + Pyruvate in the cytosol. 2,3-diaminopropionate amonnia lyase (No1), encoded by ygeX.
- 34.8927 prot_pool -> prot_P67910 in the cytosol. draw_prot_P67910, encoded by rfaD.
- 14.284 prot_pool -> prot_P68066 in the cytosol. draw_prot_P68066, encoded by grcA.
- 32.2252 prot_pool -> prot_P68183 in the cytosol. draw_prot_P68183, encoded by malG.
- 40.9901 prot_pool -> prot_P68187 in the cytosol. draw_prot_P68187, encoded by malK.
- 9.6847 prot_pool -> prot_P68688 in the cytosol. draw_prot_P68688, encoded by grxA.
- 8.2561 prot_pool -> prot_P68699 in the cytosol. draw_prot_P68699, encoded by atpE.
- 54.8794 prot_pool -> prot_P68767 in the cytosol. draw_prot_P68767, encoded by pepA.
- 14.299 prot_pool -> prot_P69054 in the cytosol. draw_prot_P69054, encoded by sdhC.
- 10.6892 prot_pool -> prot_P69330 in the cytosol. draw_prot_P69330, encoded by citD.
- 16.0816 prot_pool -> prot_P69432 in the cytosol. draw_prot_P69432, encoded by pgaD.
- 23.5858 prot_pool -> prot_P69441 in the cytosol. draw_prot_P69441, encoded by adk.
- ATP + AMP + 8.547e-07 prot_P69441 -> 2 ADP in the cytosol. Adenylate kinase (No1), encoded by adk.
- GTP + AMP + 2.9476e-07 prot_P69441 -> ADP + GDP in the cytosol. Adentylate kinase (GTP) (No1), encoded by adk.
- 2 ADP + 7.0952e-07 prot_P69441 -> ATP + AMP in the cytosol. Adenylate kinase (reversible) (No1), encoded by adk.
- ADP + GDP + 3.5476e-07 prot_P69441 -> GTP + AMP in the cytosol. Adentylate kinase (GTP) (reversible) (No1), encoded by adk.
- 62.3314 prot_pool -> prot_P69451 in the cytosol. draw_prot_P69451, encoded by fadD.
- 17.6981 prot_pool -> prot_P69490 in the cytosol. draw_prot_P69490, encoded by ccmE.
- 19.8586 prot_pool -> prot_P69503 in the cytosol. draw_prot_P69503, encoded by apt.
- 40.6811 prot_pool -> prot_P69739 in the cytosol. draw_prot_P69739, encoded by hyaA.
- 39.6516 prot_pool -> prot_P69741 in the cytosol. draw_prot_P69741, encoded by hybO.
- 8.3234 prot_pool -> prot_P69776 in the cytosol. draw_prot_P69776, encoded by lpp.
- 18.2508 prot_pool -> prot_P69783 in the cytosol. draw_prot_P69783, encoded by crr.
- 50.6761 prot_pool -> prot_P69786 in the cytosol. draw_prot_P69786, encoded by ptsG.
- 12.7477 prot_pool -> prot_P69791 in the cytosol. draw_prot_P69791, encoded by chbA.
- 11.4264 prot_pool -> prot_P69795 in the cytosol. draw_prot_P69795, encoded by chbB.
- 35.0472 prot_pool -> prot_P69797 in the cytosol. draw_prot_P69797, encoded by manX.
- 27.6356 prot_pool -> prot_P69801 in the cytosol. draw_prot_P69801, encoded by manY.
- 30.9552 prot_pool -> prot_P69805 in the cytosol. draw_prot_P69805, encoded by manZ.
- 39.6475 prot_pool -> prot_P69811 in the cytosol. draw_prot_P69811, encoded by fruB.
- 17.2374 prot_pool -> prot_P69820 in the cytosol. draw_prot_P69820, encoded by ulaC.
- 10.8955 prot_pool -> prot_P69822 in the cytosol. draw_prot_P69822, encoded by ulaB.
- 16.0461 prot_pool -> prot_P69824 in the cytosol. draw_prot_P69824, encoded by cmtB.
- 48.9706 prot_pool -> prot_P69826 in the cytosol. draw_prot_P69826, encoded by cmtA.
- 16.9073 prot_pool -> prot_P69828 in the cytosol. draw_prot_P69828, encoded by gatA.
- 48.3647 prot_pool -> prot_P69831 in the cytosol. draw_prot_P69831, encoded by gatC.
- 43.0278 prot_pool -> prot_P69874 in the cytosol. draw_prot_P69874, encoded by potA.
- 45.8277 prot_pool -> prot_P69902 in the cytosol. draw_prot_P69902, encoded by frc.
- 52.6847 prot_pool -> prot_P69908 in the cytosol. draw_prot_P69908, encoded by gadA.
- 52.6677 prot_pool -> prot_P69910 in the cytosol. draw_prot_P69910, encoded by gadB.
- 64.9762 prot_pool -> prot_P69922 in the cytosol. draw_prot_P69922, encoded by fucI.
- L-Fucose + 1.0754e-06 prot_P69922 -> L-fuculose in the cytosol. L-fucose isomerase (No1), encoded by fucI.
- L-fuculose + 6.7088e-07 prot_P69922 -> L-Fucose in the cytosol. L-fucose isomerase (reversible) (No1), encoded by fucI.
- 43.5168 prot_pool -> prot_P69924 in the cytosol. draw_prot_P69924, encoded by nrdB.
- 52.408 prot_pool -> prot_P71241 in the cytosol. draw_prot_P71241, encoded by wcaJ.
- 32.5301 prot_pool -> prot_P75682 in the cytosol. draw_prot_P75682, encoded by yagE.
- 37.9781 prot_pool -> prot_P75691 in the cytosol. draw_prot_P75691, encoded by yahK.
- 28.73 prot_pool -> prot_P75713 in the cytosol. draw_prot_P75713, encoded by allE.
- H2O + S-ureidoglycine + 3.6502e-07 prot_P75713 -> Ammonium + (-)-Ureidoglycolate in the cytosol. Ureidoglycine aminohydrolase (No1), encoded by allE.
- 2 H+ + H2O + (-)-Ureidoglycolate + 0.015432 prot_P77731 -> Glyoxylate + 2 Ammonium + CO2 in the cytosol. Ureidoglycolate hydrolase (No1), encoded by allA.
- NAD+ + (-)-Ureidoglycolate + 4.4523e-06 prot_P77555 -> H+ + NADH + Oxalureate in the cytosol. Ureidoglycolate dehydrogenase (No1), encoded by allD.
- 55.1723 prot_pool -> prot_P75726 in the cytosol. draw_prot_P75726, encoded by citF.
- 42.9533 prot_pool -> prot_P75728 in the cytosol. draw_prot_P75728, encoded by ubiF.
- 30.4125 prot_pool -> prot_P75792 in the cytosol. draw_prot_P75792, encoded by ybiV.
- 69.1137 prot_pool -> prot_P75796 in the cytosol. draw_prot_P75796, encoded by gsiA.
- ATP [cytosol] + H2O [cytosol] + Reduced glutathione [periplasm] + 9.7466e-07 prot_P75796 [cytosol] + 9.7466e-07 prot_P75797 [cytosol] + 9.7466e-07 prot_P75798 [cytosol] + 9.7466e-07 prot_P75799 [cytosol] -> H+ [cytosol] + Reduced glutathione [cytosol] + ADP [cytosol] + Phosphate [cytosol]. Reduced glutathione via ABC system (periplasm) (No1), encoded by gsiC and gsiB and gsiA and gsiD.
- 56.4696 prot_pool -> prot_P75797 in the cytosol. draw_prot_P75797, encoded by gsiB.
- 34.0662 prot_pool -> prot_P75798 in the cytosol. draw_prot_P75798, encoded by gsiC.
- 33.2381 prot_pool -> prot_P75799 in the cytosol. draw_prot_P75799, encoded by gsiD.
- 41.0541 prot_pool -> prot_P75804 in the cytosol. draw_prot_P75804, encoded by yliI.
- 22.3985 prot_pool -> prot_P75806 in the cytosol. draw_prot_P75806, encoded by ybjG.
- 30.1958 prot_pool -> prot_P75809 in the cytosol. draw_prot_P75809, encoded by ybjI.
- 31.0722 prot_pool -> prot_P75820 in the cytosol. draw_prot_P75820, encoded by amiD.
- 36.4944 prot_pool -> prot_P75823 in the cytosol. draw_prot_P75823, encoded by ltaE.
- 65.6508 prot_pool -> prot_P75838 in the cytosol. draw_prot_P75838, encoded by ycaO.
- 28.9253 prot_pool -> prot_P75851 in the cytosol. draw_prot_P75851, encoded by ssuC.
- 34.5575 prot_pool -> prot_P75853 in the cytosol. draw_prot_P75853, encoded by ssuA.
- 17.7491 prot_pool -> prot_P75893 in the cytosol. draw_prot_P75893, encoded by rutF.
- 21.5702 prot_pool -> prot_P75894 in the cytosol. draw_prot_P75894, encoded by rutE.
- 28.898 prot_pool -> prot_P75895 in the cytosol. draw_prot_P75895, encoded by rutD.
- 25.2084 prot_pool -> prot_P75897 in the cytosol. draw_prot_P75897, encoded by rutB.
- 42.2186 prot_pool -> prot_P75898 in the cytosol. draw_prot_P75898, encoded by rutA.
- 50.7654 prot_pool -> prot_P75905 in the cytosol. draw_prot_P75905, encoded by pgaC.
- 51.7819 prot_pool -> prot_P75908 in the cytosol. draw_prot_P75908, encoded by dgcT.
- 35.3432 prot_pool -> prot_P75913 in the cytosol. draw_prot_P75913, encoded by ghrA.
- 32.3971 prot_pool -> prot_P75948 in the cytosol. draw_prot_P75948, encoded by thiK.
- 37.5946 prot_pool -> prot_P75949 in the cytosol. draw_prot_P75949, encoded by nagZ.
- N-Acetyl-D-glucosamine(anhydrous)N-Acetylmuramyl-tripeptide + H2O + 2.7024e-06 prot_P75949 -> 1,6-anhydrous-N-Acetylmuramyl-tripeptide + N-Acetyl-D-glucosamine in the cytosol. N-Acetyl-D-glucosamine(anhydrous)N-Acetylmuramyl-tripeptide beta -1,4-N-acetylglucosaminidase (No1), encoded by nagZ.
- N-Acetyl-D-glucosamine(anhydrous)N-Acetylmuramyl-tetrapeptide + H2O + 2.7024e-06 prot_P75949 -> N-Acetyl-D-glucosamine + 1,6-anhydrous-N-Acetylmuramyl-tetrapeptide in the cytosol. N-Acetyl-D-glucosamine(anhydrous)N-Acetylmuramyl-tetrapeptide beta -1,4-N-acetylglucosaminidase (No1), encoded by nagZ.
- 1,6-anhydrous-N-Acetylmuramyl-tetrapeptide + H2O + 1.7361e-06 prot_P76008 -> 1,6-anhydrous-N-Acetylmuramyl-tripeptide + D-Alanine in the cytosol. Anhydrous-N-Acetylmuramyl-tetrapeptide L,D-carboxypeptidase (No1), encoded by ldcA.
- 34.6357 prot_pool -> prot_P75954 in the cytosol. draw_prot_P75954, encoded by ldtC.
- 33.0425 prot_pool -> prot_P75959 in the cytosol. draw_prot_P75959, encoded by nagK.
- 33.5672 prot_pool -> prot_P76008 in the cytosol. draw_prot_P76008, encoded by ldcA.
- N-Acetyl-D-glucosamine(anhydrous)N-Acetylmuramyl-tetrapeptide + H2O + 1.7361e-06 prot_P76008 -> N-Acetyl-D-glucosamine(anhydrous)N-Acetylmuramyl-tripeptide + D-Alanine in the cytosol. N-Acetyl-D-glucosamine(anhydrous)N-Acetylmuramyl-tetrapeptide L,D-carboxypeptidase (No1), encoded by ldcA.
- 22.6316 prot_pool -> prot_P76014 in the cytosol. draw_prot_P76014, encoded by dhaL.
- 38.2148 prot_pool -> prot_P76015 in the cytosol. draw_prot_P76015, encoded by dhaK.
- 28.0128 prot_pool -> prot_P76038 in the cytosol. draw_prot_P76038, encoded by puuD.
- 52.193 prot_pool -> prot_P76052 in the cytosol. draw_prot_P76052, encoded by abgB.
- 35.499 prot_pool -> prot_P76077 in the cytosol. draw_prot_P76077, encoded by paaA.
- H+ + Phenylacetyl-CoA + O2 + NADPH + 4.4092e-06 prot_P76077 + 4.4092e-06 prot_P76078 + 4.4092e-06 prot_P76079 + 4.4092e-06 prot_P76080 + 4.4092e-06 prot_P76081 -> NADP + H2O + Ring 1,2-epoxyphenylacetyl-CoA in the cytosol. Ring 1,2-phenylacetyl-CoA epoxidase (NADPH) (No1), encoded by paaD and paaA and paaE and paaB and paaC.
- Ring 1,2-epoxyphenylacetyl-CoA + 4.4092e-06 prot_P77467 -> 2-oxepin-2(3H)-ylideneacetyl-CoA in the cytosol. Ring 1,2-epoxyphenylacetyl-CoA isomerase (oxepin-CoA forming) (No1), encoded by paaG.
- NADP + 2 H2O + 2-oxepin-2(3H)-ylideneacetyl-CoA + 3.6478e-07 prot_P77455 -> 2 H+ + 3-oxo-5,6-dehydrosuberyl-CoA + NADPH in the cytosol. Oxepin-CoA hydrolase/ 3-oxo-5,6-dehydrosuberyl-CoA semialdehyde dehydrogenase (NADP+) (No1), encoded by paaZ.
- 2-oxepin-2(3H)-ylideneacetyl-CoA + 4.4092e-06 prot_P77467 -> Ring 1,2-epoxyphenylacetyl-CoA in the cytosol. Ring 1,2-epoxyphenylacetyl-CoA isomerase (oxepin-CoA forming) (reversible) (No1), encoded by paaG.
- 10.9421 prot_pool -> prot_P76078 in the cytosol. draw_prot_P76078, encoded by paaB.
- 27.8772 prot_pool -> prot_P76079 in the cytosol. draw_prot_P76079, encoded by paaC.
- 18.324 prot_pool -> prot_P76080 in the cytosol. draw_prot_P76080, encoded by paaD.
- 39.3197 prot_pool -> prot_P76081 in the cytosol. draw_prot_P76081, encoded by paaE.
- 27.2372 prot_pool -> prot_P76082 in the cytosol. draw_prot_P76082, encoded by paaF.
- 51.7322 prot_pool -> prot_P76083 in the cytosol. draw_prot_P76083, encoded by paaH.
- 14.8506 prot_pool -> prot_P76084 in the cytosol. draw_prot_P76084, encoded by paaI.
- Phenylacetyl-CoA + H2O + 2.9551e-05 prot_P76084 -> H+ + Phenylacetic acid + Coenzyme A in the cytosol. Phenylacetyl-CoA thioesterase (No1), encoded by paaI.
- Phenylacetic acid + ATP + Coenzyme A + 6.9444e-06 prot_P76085 -> Phenylacetyl-CoA + Diphosphate + AMP in the cytosol. Phenylacetate-CoA ligase (No1), encoded by paaK.
- 2 H+ + Phenylacetic acid + NADH + 2.8696e-06 prot_P80668 -> NAD+ + Phenylacetaldehyde + H2O in the cytosol. Aldehyde dehydrogenase (phenylacetaldehyde, NAD) (reversible) (No1), encoded by feaB.
- NAD+ + Phenylacetaldehyde + H2O + 2.8696e-06 prot_P80668 -> 2 H+ + Phenylacetic acid + NADH in the cytosol. Aldehyde dehydrogenase (phenylacetaldehyde, NAD) (No1), encoded by feaB.
- 3,4-dihydroxyphenylacetyl-CoA + H2O + 2.7778e-06 prot_P76084 -> H+ + 3-4-Dihydroxyphenylacetate + Coenzyme A in the cytosol. Hydroxyphenylacetyl-CoA thioesterase (No1), encoded by paaI.
- 48.9525 prot_pool -> prot_P76085 in the cytosol. draw_prot_P76085, encoded by paaK.
- 42.2947 prot_pool -> prot_P76108 in the cytosol. draw_prot_P76108, encoded by ydcS.
- 19.2475 prot_pool -> prot_P76112 in the cytosol. draw_prot_P76112, encoded by mnaT.
- 37.6094 prot_pool -> prot_P76113 in the cytosol. draw_prot_P76113, encoded by curA.
- H+ + Curcumin + NADPH + 2.924e-05 prot_P76113 -> NADP + Dihydrocurcumin in the cytosol. NADPH-dependent curcumin reductase (No1), encoded by curA.
- H+ + NADPH + Dihydrocurcumin + 2.924e-05 prot_P76113 -> NADP + Tetrahydrocurcumin in the cytosol. NADPH-dependent dihydrocurcumin reductase (No1), encoded by curA.
- 90.2598 prot_pool -> prot_P76129 in the cytosol. draw_prot_P76129, encoded by dosP.
- H2O + 3',5'-Cyclic GMP + 4.1459e-05 prot_P76129 -> H+ + GMP in the cytosol. 3',5'-cyclic-nucleotide phosphodiesterase (No1), encoded by dosP.
- 36.6844 prot_pool -> prot_P76142 in the cytosol. draw_prot_P76142, encoded by lsrB.
- 31.8925 prot_pool -> prot_P76143 in the cytosol. draw_prot_P76143, encoded by lsrF.
- 29.0058 prot_pool -> prot_P76145 in the cytosol. draw_prot_P76145, encoded by tam.
- 49.7175 prot_pool -> prot_P76149 in the cytosol. draw_prot_P76149, encoded by sad.
- 30.5235 prot_pool -> prot_P76173 in the cytosol. draw_prot_P76173, encoded by ynfH.
- 29.9162 prot_pool -> prot_P76190 in the cytosol. draw_prot_P76190, encoded by mepH.
- 36.0821 prot_pool -> prot_P76193 in the cytosol. draw_prot_P76193, encoded by ldtE.
- 15.8002 prot_pool -> prot_P76194 in the cytosol. draw_prot_P76194, encoded by sufE.
- 35.7999 prot_pool -> prot_P76215 in the cytosol. draw_prot_P76215, encoded by astE.
- 49.2982 prot_pool -> prot_P76216 in the cytosol. draw_prot_P76216, encoded by astB.
- 53.026 prot_pool -> prot_P76217 in the cytosol. draw_prot_P76217, encoded by astD.
- 30.9864 prot_pool -> prot_P76234 in the cytosol. draw_prot_P76234, encoded by yeaE.
- 38.5453 prot_pool -> prot_P76245 in the cytosol. draw_prot_P76245, encoded by dgcP.
- 40.3146 prot_pool -> prot_P76251 in the cytosol. draw_prot_P76251, encoded by dmlA.
- NAD+ + D-Malate + 4.9942e-06 prot_P76251 -> Pyruvate + NADH + CO2 in the cytosol. Malate decarboxylating oxidoreductase (decarboxylating) (No1), encoded by dmlA.
- 18.1214 prot_pool -> prot_P76270 in the cytosol. draw_prot_P76270, encoded by msrC.
- 27.7764 prot_pool -> prot_P76290 in the cytosol. draw_prot_P76290, encoded by cmoA.
- 35.153 prot_pool -> prot_P76316 in the cytosol. draw_prot_P76316, encoded by dcyD.
- D-Cysteine + H2O + 3.858e-06 prot_P76316 -> Ammonium + Hydrogen sulfide + Pyruvate in the cytosol. D-cysteine desulfhydrase (No1), encoded by dcyD.
- 36.4544 prot_pool -> prot_P76372 in the cytosol. draw_prot_P76372, encoded by wzzB.
- 43.6565 prot_pool -> prot_P76373 in the cytosol. draw_prot_P76373, encoded by ugd.
- 28.6334 prot_pool -> prot_P76422 in the cytosol. draw_prot_P76422, encoded by thiD.
- 27.339 prot_pool -> prot_P76423 in the cytosol. draw_prot_P76423, encoded by thiM.
- ATP + 4-Methyl-5-(2-hydroxyethyl)-thiazole + 6.6908e-05 prot_P76423 -> H+ + ADP + 4-Methyl-5-(2-phosphoethyl)-thiazole in the cytosol. Hydroxyethylthiazole kinase (No1), encoded by thiM.
- 44.329 prot_pool -> prot_P76440 in the cytosol. draw_prot_P76440, encoded by preT.
- 26.7589 prot_pool -> prot_P76445 in the cytosol. draw_prot_P76445, encoded by lpxT.
- 23.526 prot_pool -> prot_P76458 in the cytosol. draw_prot_P76458, encoded by atoD.
- 22.9595 prot_pool -> prot_P76459 in the cytosol. draw_prot_P76459, encoded by atoA.
- 40.3522 prot_pool -> prot_P76461 in the cytosol. draw_prot_P76461, encoded by atoB.
- 28.9158 prot_pool -> prot_P76469 in the cytosol. draw_prot_P76469, encoded by yfaU.
- 33.1115 prot_pool -> prot_P76472 in the cytosol. draw_prot_P76472, encoded by arnD.
- 62.542 prot_pool -> prot_P76473 in the cytosol. draw_prot_P76473, encoded by arnT.
- 22.7079 prot_pool -> prot_P76491 in the cytosol. draw_prot_P76491, encoded by yfbR.
- 46.5302 prot_pool -> prot_P76503 in the cytosol. draw_prot_P76503, encoded by fadI.
- 20.2553 prot_pool -> prot_P76514 in the cytosol. draw_prot_P76514, encoded by yfdR.
- 41.6704 prot_pool -> prot_P76518 in the cytosol. draw_prot_P76518, encoded by yfdE.
- 31.2196 prot_pool -> prot_P76535 in the cytosol. draw_prot_P76535, encoded by murQ.
- 33.0519 prot_pool -> prot_P76536 in the cytosol. draw_prot_P76536, encoded by yfeX.
- 82.4168 prot_pool -> prot_P76558 in the cytosol. draw_prot_P76558, encoded by maeB.
- 85.0666 prot_pool -> prot_P76577 in the cytosol. draw_prot_P76577, encoded by pbpC.
- 50.2437 prot_pool -> prot_P76641 in the cytosol. draw_prot_P76641, encoded by guaD.
- 51.0501 prot_pool -> prot_P76658 in the cytosol. draw_prot_P76658, encoded by hldE.
- 31.9372 prot_pool -> prot_P77044 in the cytosol. draw_prot_P77044, encoded by mhpC.
- 31.3219 prot_pool -> prot_P77150 in the cytosol. draw_prot_P77150, encoded by pdxY.
- 34.3599 prot_pool -> prot_P77156 in the cytosol. draw_prot_P77156, encoded by ydcU.
- 30.8003 prot_pool -> prot_P77161 in the cytosol. draw_prot_P77161, encoded by glxR.
- 85.607 prot_pool -> prot_P77172 in the cytosol. draw_prot_P77172, encoded by pdeF.
- 27.4947 prot_pool -> prot_P77202 in the cytosol. draw_prot_P77202, encoded by dsbG.
- 44.2261 prot_pool -> prot_P77215 in the cytosol. draw_prot_P77215, encoded by rhmD.
- 36.0666 prot_pool -> prot_P77218 in the cytosol. draw_prot_P77218, encoded by eutD.
- 31.6443 prot_pool -> prot_P77231 in the cytosol. draw_prot_P77231, encoded by citG.
- 53.9513 prot_pool -> prot_P77243 in the cytosol. draw_prot_P77243, encoded by prpD.
- 24.3302 prot_pool -> prot_P77247 in the cytosol. draw_prot_P77247, encoded by hxpB.
- 26.0041 prot_pool -> prot_P77252 in the cytosol. draw_prot_P77252, encoded by ykgE.
- 36.3285 prot_pool -> prot_P77256 in the cytosol. draw_prot_P77256, encoded by ydjG.
- 55.8209 prot_pool -> prot_P77257 in the cytosol. draw_prot_P77257, encoded by lsrA.
- 49.8016 prot_pool -> prot_P77272 in the cytosol. draw_prot_P77272, encoded by murP.
- 46.4518 prot_pool -> prot_P77302 in the cytosol. draw_prot_P77302, encoded by dgcM.
- 61.9858 prot_pool -> prot_P77319 in the cytosol. draw_prot_P77319, encoded by hscC.
- 74.6644 prot_pool -> prot_P77334 in the cytosol. draw_prot_P77334, encoded by pdeR.
- 46.5878 prot_pool -> prot_P77357 in the cytosol. draw_prot_P77357, encoded by abgA.
- 38.7342 prot_pool -> prot_P77364 in the cytosol. draw_prot_P77364, encoded by glxK.
- 23.5648 prot_pool -> prot_P77366 in the cytosol. draw_prot_P77366, encoded by ycjU.
- 89.7792 prot_pool -> prot_P77374 in the cytosol. draw_prot_P77374, encoded by ynfE.
- 62.1853 prot_pool -> prot_P77397 in the cytosol. draw_prot_P77397, encoded by mhpA.
- H+ + O2 + 3-(3-hydroxy-phenyl)propionate + NADH + 6.6138e-06 prot_P77397 -> 3-(2,3-Dihydroxyphenyl)propanoate + NAD+ + H2O in the cytosol. 3-(3-hydroxy-phenyl)propionate hydroxylase (No1), encoded by mhpA.
- H+ + O2 + 3-hydroxycinnamic acid + NADH + 6.6138e-06 prot_P77397 -> 2,3-dihydroxicinnamic acid + NAD+ + H2O in the cytosol. 3-hydroxycinnamate hydroxylase (No1), encoded by mhpA.
- 74.2883 prot_pool -> prot_P77398 in the cytosol. draw_prot_P77398, encoded by arnA.
- 77.0716 prot_pool -> prot_P77399 in the cytosol. draw_prot_P77399, encoded by fadJ.
- 45.6935 prot_pool -> prot_P77425 in the cytosol. draw_prot_P77425, encoded by allC.
- 2 H+ + H2O + Allantoate + 1.5432e-05 prot_P77425 -> Ammonium + S-ureidoglycine + CO2 in the cytosol. Allantoate amidinohydrolase (No1), encoded by allC.
- 57.5444 prot_pool -> prot_P77432 in the cytosol. draw_prot_P77432, encoded by lsrK.
- 25.2125 prot_pool -> prot_P77433 in the cytosol. draw_prot_P77433, encoded by ykgG.
- 46.2159 prot_pool -> prot_P77434 in the cytosol. draw_prot_P77434, encoded by alaC.
- 44.4334 prot_pool -> prot_P77444 in the cytosol. draw_prot_P77444, encoded by sufS.
- 32.903 prot_pool -> prot_P77454 in the cytosol. draw_prot_P77454, encoded by glsA.
- 73.0021 prot_pool -> prot_P77455 in the cytosol. draw_prot_P77455, encoded by paaZ.
- 28.4044 prot_pool -> prot_P77467 in the cytosol. draw_prot_P77467, encoded by paaG.
- 20.7797 prot_pool -> prot_P77475 in the cytosol. draw_prot_P77475, encoded by yqaB.
- 67.6164 prot_pool -> prot_P77488 in the cytosol. draw_prot_P77488, encoded by dxs.
- 69.3504 prot_pool -> prot_P77495 in the cytosol. draw_prot_P77495, encoded by prpE.
- 27.5821 prot_pool -> prot_P77499 in the cytosol. draw_prot_P77499, encoded by sufC.
- 54.7446 prot_pool -> prot_P77522 in the cytosol. draw_prot_P77522, encoded by sufB.
- 24.5157 prot_pool -> prot_P77526 in the cytosol. draw_prot_P77526, encoded by yfcG.
- 53.0515 prot_pool -> prot_P77536 in the cytosol. draw_prot_P77536, encoded by ykgF.
- 32.1344 prot_pool -> prot_P77541 in the cytosol. draw_prot_P77541, encoded by prpB.
- 37.9668 prot_pool -> prot_P77555 in the cytosol. draw_prot_P77555, encoded by allD.
- 32.2743 prot_pool -> prot_P77567 in the cytosol. draw_prot_P77567, encoded by nhoA.
- 39.496 prot_pool -> prot_P77570 in the cytosol. draw_prot_P77570, encoded by anmK.
- 33.4423 prot_pool -> prot_P77580 in the cytosol. draw_prot_P77580, encoded by mhpF.
- 43.6649 prot_pool -> prot_P77581 in the cytosol. draw_prot_P77581, encoded by astC.
- 69.3987 prot_pool -> prot_P77596 in the cytosol. draw_prot_P77596, encoded by yagF.
- 28.8897 prot_pool -> prot_P77608 in the cytosol. draw_prot_P77608, encoded by mhpD.
- 47.7519 prot_pool -> prot_P77619 in the cytosol. draw_prot_P77619, encoded by yfeW.
- 23.0073 prot_pool -> prot_P77625 in the cytosol. draw_prot_P77625, encoded by hxpA.
- 43.9779 prot_pool -> prot_P77650 in the cytosol. draw_prot_P77650, encoded by hcaD.
- 49.6011 prot_pool -> prot_P77671 in the cytosol. draw_prot_P77671, encoded by allB.
- H2O + Allantoin + 6.6138e-07 prot_P77671 -> H+ + Allantoate in the cytosol. Allantoinase (No1), encoded by allB.
- 36.3945 prot_pool -> prot_P77672 in the cytosol. draw_prot_P77672, encoded by lsrC.
- 50.8295 prot_pool -> prot_P77674 in the cytosol. draw_prot_P77674, encoded by patD.
- 46.8223 prot_pool -> prot_P77689 in the cytosol. draw_prot_P77689, encoded by sufD.
- 42.2372 prot_pool -> prot_P77690 in the cytosol. draw_prot_P77690, encoded by arnB.
- 54.9725 prot_pool -> prot_P77718 in the cytosol. draw_prot_P77718, encoded by thiI.
- 18.1694 prot_pool -> prot_P77731 in the cytosol. draw_prot_P77731, encoded by allA.
- 25.5139 prot_pool -> prot_P77756 in the cytosol. draw_prot_P77756, encoded by queC.
- Ammonium + ATP + 7-deaza-7-carboxyguanine + 2.1701e-05 prot_P77756 -> 7-cyano-7-carbaguanine + H+ + ADP + Phosphate + H2O in the cytosol. 7-cyano-7-carbaguanine synthase (No1), encoded by queC.
- 7-cyano-7-carbaguanine + 3 H+ + 2 NADPH + 0.0039124 prot_Q46920 -> 7-aminomethyl-7-deazaguanine + 2 NADP in the cytosol. 7-cyano-7-deazaguanine reductase (No1), encoded by queF.
- 36.3389 prot_pool -> prot_P77757 in the cytosol. draw_prot_P77757, encoded by arnC.
- 14.9451 prot_pool -> prot_P77781 in the cytosol. draw_prot_P77781, encoded by menI.
- 89.9863 prot_pool -> prot_P77783 in the cytosol. draw_prot_P77783, encoded by ynfF.
- 15.046 prot_pool -> prot_P77788 in the cytosol. draw_prot_P77788, encoded by nudG.
- 21.2129 prot_pool -> prot_P77790 in the cytosol. draw_prot_P77790, encoded by ddpX.
- 20.0958 prot_pool -> prot_P77791 in the cytosol. draw_prot_P77791, encoded by maa.
- 37.0403 prot_pool -> prot_P77795 in the cytosol. draw_prot_P77795, encoded by ydcT.
- 22.9967 prot_pool -> prot_P78055 in the cytosol. draw_prot_P78055, encoded by fsaA.
- 53.1767 prot_pool -> prot_P78061 in the cytosol. draw_prot_P78061, encoded by puuA.
- 21.2532 prot_pool -> prot_P80644 in the cytosol. draw_prot_P80644, encoded by ssuE.
- 41.7359 prot_pool -> prot_P80645 in the cytosol. draw_prot_P80645, encoded by ssuD.
- 53.6987 prot_pool -> prot_P80668 in the cytosol. draw_prot_P80668, encoded by feaB.
- 81.3202 prot_pool -> prot_Q46799 in the cytosol. draw_prot_Q46799, encoded by xdhA.
- 31.5566 prot_pool -> prot_Q46800 in the cytosol. draw_prot_Q46800, encoded by xdhB.
- 16.9215 prot_pool -> prot_Q46801 in the cytosol. draw_prot_Q46801, encoded by xdhC.
- 51.0248 prot_pool -> prot_Q46806 in the cytosol. draw_prot_Q46806, encoded by hyuA.
- Phenylhydantoin + H2O + 1.2513e-07 prot_Q46806 -> Phenylureidoacetic acid in the cytosol. Phenylhydantoinase (No1), encoded by hyuA.
- 21.5137 prot_pool -> prot_Q46810 in the cytosol. draw_prot_Q46810, encoded by mocA.
- 20.5081 prot_pool -> prot_Q46822 in the cytosol. draw_prot_Q46822, encoded by idi.
- 55.36 prot_pool -> prot_Q46829 in the cytosol. draw_prot_Q46829, encoded by bglA.
- 32.3912 prot_pool -> prot_Q46845 in the cytosol. draw_prot_Q46845, encoded by yghU.
- 38.8319 prot_pool -> prot_Q46851 in the cytosol. draw_prot_Q46851, encoded by gpr.
- 42.0966 prot_pool -> prot_Q46856 in the cytosol. draw_prot_Q46856, encoded by yqhD.
- H+ + 3-Hydroxypropanal + NADPH + 1.1111e-05 prot_Q46856 -> 1,3-Propanediol + NADP in the cytosol. 1,3-propanediol dehydrogenase (No1), encoded by yqhD.
- 1,3-Propanediol + NADP + 2.5253e-07 prot_Q46856 -> H+ + 3-Hydroxypropanal + NADPH in the cytosol. 1,3-propanediol dehydrogenase (reversible) (No1), encoded by yqhD.
- 31.1093 prot_pool -> prot_Q46857 in the cytosol. draw_prot_Q46857, encoded by dkgA.
- 28.8713 prot_pool -> prot_Q46871 in the cytosol. draw_prot_Q46871, encoded by nfeF.
- 2 Fe(III)dicitrate + NADPH + 0.023373 prot_Q46871 -> H+ + 2 Fe2+ + NADP + 4 Citrate in the cytosol. Ferric-dicitrate reductase via nadph (No1), encoded by nfeF.
- 54.2337 prot_pool -> prot_Q46877 in the cytosol. draw_prot_Q46877, encoded by norV.
- 23.2223 prot_pool -> prot_Q46890 in the cytosol. draw_prot_Q46890, encoded by ygbL.
- 25.7371 prot_pool -> prot_Q46893 in the cytosol. draw_prot_Q46893, encoded by ispD.
- 48.8491 prot_pool -> prot_Q46915 in the cytosol. draw_prot_Q46915, encoded by gudX.
- 32.5871 prot_pool -> prot_Q46920 in the cytosol. draw_prot_Q46920, encoded by queF.
- 43.2339 prot_pool -> prot_Q46925 in the cytosol. draw_prot_Q46925, encoded by csdA.
- 31.076 prot_pool -> prot_Q46938 in the cytosol. draw_prot_Q46938, encoded by kduI.
- 4-Deoxy-L-threo-5-hexosulose uronate + 3.0864e-08 prot_Q46938 -> 2,5-Diketo-3-deoxy-D-gluconate in the cytosol. 5-keto-4-deoxyuronate isomerase (No1), encoded by kduI.
- 20.5791 prot_pool -> prot_Q47140 in the cytosol. draw_prot_Q47140, encoded by hcaF.
- 89.2238 prot_pool -> prot_Q47146 in the cytosol. draw_prot_Q47146, encoded by fadE.
- 34.2658 prot_pool -> prot_Q47537 in the cytosol. draw_prot_Q47537, encoded by tauA.
- ATP [cytosol] + H2O [cytosol] + Taurine [periplasm] + 9.7466e-07 prot_Q47537 [cytosol] + 9.7466e-07 prot_Q47538 [cytosol] + 9.7466e-07 prot_Q47539 [cytosol] -> H+ [cytosol] + ADP [cytosol] + Phosphate [cytosol] + Taurine [cytosol]. Taurine transport via ABC system (periplasm) (No1), encoded by tauA and tauC and tauB.
- 9.7466e-07 prot_Q47537 + 9.7466e-07 prot_Q47538 + 9.7466e-07 prot_Q47539 + pmet_BUTSO3abcpp -> H+ + ADP + Phosphate + Butanesulfonate in the cytosol. Butanesulfonate transport via ABC system (periplasm) (No2), encoded by tauB and tauA and tauC.
- 28.2965 prot_pool -> prot_Q47538 in the cytosol. draw_prot_Q47538, encoded by tauB.
- 29.8118 prot_pool -> prot_Q47539 in the cytosol. draw_prot_Q47539, encoded by tauC.
- 33.4226 prot_pool -> prot_Q47690 in the cytosol. draw_prot_Q47690, encoded by mmuM.
- 87.8727 prot_pool -> prot_Q59385 in the cytosol. draw_prot_Q59385, encoded by copA.
- 55.2596 prot_pool -> prot_Q6BEX0 in the cytosol. draw_prot_Q6BEX0, encoded by ytfR.
- 21.3904 prot_pool -> prot_Q6BF16 in the cytosol. draw_prot_Q6BF16, encoded by dgoA.
- 42.5225 prot_pool -> prot_Q6BF17 in the cytosol. draw_prot_Q6BF17, encoded by dgoD.
- D-Galactonate + 7.3493e-06 prot_Q6BF17 -> H2O + 2-Dehydro-3-deoxy-D-galactonate in the cytosol. Galactonate dehydratase (No1), encoded by dgoD.
- 23.6666 prot_pool -> prot_Q93K97 in the cytosol. draw_prot_Q93K97, encoded by nudF.